SO4tex (BioSystemsUM/BioISO): Glycine and Serine Metabolism
Organism: Escherichia coli str. K-12 substr. MG1655
14 reactions and 15 genes.

reaction | equation | compartment | EC | gene rule | PMID
D-serine dehydrogenase | Nicotinamide adenine dinucleotide phosphate + D-Serine ⇌ 2-Aminomalonate semialdehyde + H+ + Nicotinamide adenine dinucleotide phosphate - reduced | cytoplasm | - | ydfG [b1539] | -
L-serine dehydrogenase | Nicotinamide adenine dinucleotide phosphate + L-Serine ⇌ 2-Aminomalonate semialdehyde + H+ + Nicotinamide adenine dinucleotide phosphate - reduced | cytoplasm | 1.1.1.276 | ydfG [b1539] | -
glycerate kinase | ATP + (R)-Glycerate → D-Glycerate 2-phosphate + ADP + H+ | cytoplasm | 2.7.1.31 | garK [b3124] | -
N-methyltryptophan oxidase | N-Methyltryptophan + H2O + O2 → Formaldehyde + Hydrogen peroxide + L-Tryptophan | cytoplasm | 1.5.3.2 | solA [b1059] | -
phosphoglycerate dehydrogenase | 3-Phospho-D-glycerate + Nicotinamide adenine dinucleotide → 3-Phosphohydroxypyruvate + H+ + Nicotinamide adenine dinucleotide - reduced | cytoplasm | 1.1.1.95 | serA [b2913] | -
phosphoserine transaminase | 3-Phosphohydroxypyruvate + L-Glutamate → 2-Oxoglutarate + O-Phospho-L-serine | cytoplasm | 2.6.1.52 | serC [b0907] | -
phosphoserine phosphatase (L-serine) | H2O + O-Phospho-L-serine → Phosphate + L-Serine | cytoplasm | 3.1.3.3 | serB [b4388] | -
glycine hydroxymethyltransferase, reversible | L-Serine + 5,6,7,8-Tetrahydrofolate ⇌ Glycine + H2O + 5,10-Methylenetetrahydrofolate | cytoplasm | 2.1.2.1 | glyA [b2551] | -
glycine C-acetyltransferase | Acetyl-CoA + Glycine ⇌ L-2-Amino-3-oxobutanoate + Coenzyme A | cytoplasm | 2.3.1.29 | kbl [b3617] | -
L-serine deaminase | L-Serine → Ammonium + Pyruvate | cytoplasm | 4.3.1.17 | tdcG [b4471] or sdaA [b1814] or sdaB [b2797] or tnaA [b3708] | -
phospho-L-serine phosphatase (periplasmic) | H2O + O-Phospho-L-serine → Phosphate + L-Serine | periplasm | 3.1.3.3 | aphA [b4055] | -
sarcosine oxidase | H2O + O2 + Sarcosine → Formaldehyde + Glycine + Hydrogen peroxide | cytoplasm | 1.5.3.1 | solA [b1059] | -
D-serine deaminase | D-Serine → Ammonium + Pyruvate | cytoplasm | 4.3.1.18 | dsdA [b2366] | -
L-threonine dehydrogenase | Nicotinamide adenine dinucleotide + L-Threonine → L-2-Amino-3-oxobutanoate + H+ + Nicotinamide adenine dinucleotide - reduced | cytoplasm | 1.1.1.103 | tdh [b3616] | -